adenosylcobalamin biosynthesis II (aerobic) in an organism or community that the file does not name
Subsystem of HOT1A3_Genbank_annotations_parsed_by_Pathway_Tools_gapfill_model_SEED_model (wosnat/HOT1A3-model), a genome-scale metabolic model of an organism or community that the file does not name. It holds 4 reactions and 4 genes.
The model file names no subsystems; reactions are grouped by the subsystem or pathway that their identifiers have in BiGG, VMH, KEGG or MetaCyc, so a group may be only a fragment of its pathway.

- S-Adenosyl-L-methionine + UroporphyrinogenIII <-> S-Adenosyl-homocysteine + H+ + Precorrin 1 in the cytosol_0. S-adenosyl-L-methionine:uroporphyrinogen-III C-methyltransferase (EC 2.1.1.107), encoded by ACZ81_RS00510 or ACZ81_RS02910 or ACZ81_RS03125.
- S-Adenosyl-L-methionine + Precorrin 1 <-> S-Adenosyl-homocysteine + Precorrin 2 in the cytosol_0. S-adenosyl-L-methionine:precorrin-1 C-methyltransferase (EC 2.1.1.107), encoded by ACZ81_RS03125 or ACZ81_RS00510 or ACZ81_RS02910.
- 2 ATP + 2 cob(I)yrinate a,c-diamide-[corrinoid adenosyltranferase] <-> 2 Triphosphate + 2 Adenosyl cobyrinate diamide + 2 RH in the cytosol_0. rxn45451_c0, encoded by ACZ81_RS08145.
- Cob(II)yrinate diamide + RH <-> cob(II)yrinate a,c-diamide-[corrinoid adenosyltranferase] in the cytosol_0. rxn45538_c0, encoded by ACZ81_RS08145.

Genes: ACZ81_RS00510, ACZ81_RS02910, ACZ81_RS03125, ACZ81_RS08145